# Phenylalanine, tyrosine and tryptophan biosynthesis - Streptococcus agalactiae 2603 (serotype V)
KEGG pathway sag00400
Organism: Streptococcus agalactiae 2603 (serotype V) (Prokaryotes > Bacteria > Bacilli > Streptococcus)
Derived from the reference map by orthology, which does not show that the pathway is active here.
Class: Metabolism > Amino acid metabolism

## Shikimate pathway, phosphoenolpyruvate + erythrose-4P => chorismate (module M00022, partly present)
1. Phosphoenolpyruvate + D-Erythrose 4-phosphate => 2-Dehydro-3-deoxy-D-arabino-heptonate 7-phosphate. Phosphoenolpyruvate + D-Erythrose 4-phosphate + H2O <=> 2-Dehydro-3-deoxy-D-arabino-heptonate 7-phosphate + Orthophosphate (R01826, EC 2.5.1.54). Catalysed by 3-deoxy-7-phosphoheptulonate synthase: SAG1686.
2. 2-Dehydro-3-deoxy-D-arabino-heptonate 7-phosphate => 3-Dehydroquinate. 2-Dehydro-3-deoxy-D-arabino-heptonate 7-phosphate <=> 3-Dehydroquinate + Orthophosphate (R03083, EC 4.2.3.4). Catalysed by 3-dehydroquinate synthase: aroB (SAG1378).
3. 3-Dehydroquinate <=> 3-Dehydroshikimate. 3-Dehydroquinate <=> 3-Dehydroshikimate + H2O (R03084, EC 4.2.1.10). Catalysed by 3-dehydroquinate dehydratase I: aroD (SAG1379).
4. 3-Dehydroshikimate <=> Shikimate. Reaction R02413. No gene is listed for this step.
5. Shikimate => Shikimate 3-phosphate. ATP + Shikimate <=> ADP + Shikimate 3-phosphate (R02412, EC 2.7.1.71). Catalysed by shikimate kinase: aroK (SAG0631).
6. Shikimate 3-phosphate <=> 5-O-(1-Carboxyvinyl)-3-phosphoshikimate. Phosphoenolpyruvate + Shikimate 3-phosphate <=> Orthophosphate + 5-O-(1-Carboxyvinyl)-3-phosphoshikimate (R03460, EC 2.5.1.19). Catalysed by 3-phosphoshikimate 1-carboxyvinyltransferase: aroA (SAG0630).
7. 5-O-(1-Carboxyvinyl)-3-phosphoshikimate => Chorismate. 5-O-(1-Carboxyvinyl)-3-phosphoshikimate <=> Chorismate + Orthophosphate (R01714, EC 4.2.3.5). Catalysed by chorismate synthase: aroC (SAG1377).

## Further reactions
- Chorismate => Anthranilate. Chorismate + Ammonia <=> Anthranilate + Pyruvate + H2O (R00985, EC 4.1.3.27). Catalysed by anthranilate synthase component II: trpG (SAG0462).
- Chorismate => Anthranilate. Chorismate + L-Glutamine <=> Anthranilate + Pyruvate + L-Glutamate (R00986, EC 4.1.3.27). Catalysed by anthranilate synthase component II: trpG.
- Chorismate <=> Prephenate (R01715, EC 5.4.99.5). Catalysed by chorismate mutase: SAG0540.
